output_orthofinder_from_sf301 (PaulineGHG/aucomana): L-valine biosynthesis
Organism: an organism or community that the file does not name
4 reactions and 9 genes.

1. acetolactate synthase I, valine
   H+ + 2 pyruvate → (S)-2-acetolactate + CO2  (cytosol)
   Genes: (c0096) or (c4596) or (c4690) or (c4595) or (c0095) or (c4691)

2. ketol-acid reductoisomerase
   (S)-2-acetolactate + NADPH + H+ → (2R)-2,3-dihydroxy-3-methylbutanoate + NADP+  (cytosol)
   Genes: c4696

3. dihydroxyacid dehydratase
   (2R)-2,3-dihydroxy-3-methylbutanoate → H2O + 3-methyl-2-oxobutanoate  (cytosol)
   Genes: c4693

4. branched-chain amino-acid aminotransferase
   L-valine + 2-oxoglutarate ⇌ L-glutamate + 3-methyl-2-oxobutanoate  (cytosol)
   Genes: c4692

Genes: c4696, c0096, c4596, c4690, c4595, c0095, c4691, c4692, c4693